Peptidoglycan biosynthesis - Rhodococcus sp. PBTS 1
KEGG pathway rhu00550
Organism: Rhodococcus sp. PBTS 1 (Prokaryotes > Bacteria > Actinomycetota > Rhodococcus)
Genes are placed on KEGG's reference pathway by orthology. The organism may not use every step.
Class: Metabolism > Glycan biosynthesis and metabolism

## Reactions
UDP-N-acetyl-alpha-D-glucosamine => UDP-N-acetyl-3-(1-carboxyvinyl)-D-glucosamine. Phosphoenolpyruvate + UDP-N-acetyl-alpha-D-glucosamine <=> UDP-N-acetyl-3-(1-carboxyvinyl)-D-glucosamine + Orthophosphate (R00660, EC 2.5.1.7). Catalysed by UDP-N-acetylglucosamine 1-carboxyvinyltransferase: murA (A3Q40_00821).
UDP-N-acetyl-3-(1-carboxyvinyl)-D-glucosamine => UDP-N-acetylmuramate. UDP-N-acetylmuramate + NAD+ <=> UDP-N-acetyl-3-(1-carboxyvinyl)-D-glucosamine + NADH + H+ (R03191, EC 1.3.1.98). Catalysed by UDP-N-acetylmuramate dehydrogenase: murB (A3Q40_00232).
UDP-N-acetylmuramate => UDP-N-acetylmuramoyl-L-alanine. ATP + UDP-N-acetylmuramate + L-Alanine <=> ADP + Orthophosphate + UDP-N-acetylmuramoyl-L-alanine (R03193, EC 6.3.2.8). Catalysed by UDP-N-acetylmuramate--alanine ligase: murC (A3Q40_01217).
UDP-N-acetylmuramoyl-L-alanine => UDP-N-acetylmuramoyl-L-alanyl-D-glutamate. ATP + UDP-N-acetylmuramoyl-L-alanine + D-Glutamate <=> ADP + Orthophosphate + UDP-N-acetylmuramoyl-L-alanyl-D-glutamate (R02783, EC 6.3.2.9). Catalysed by UDP-N-acetylmuramoylalanine--D-glutamate ligase: murD_1 (A3Q40_01214).
UDP-N-acetylmuramoyl-L-alanyl-gamma-D-glutamyl-L-lysine + D-Alanyl-D-alanine => UDPMurNAc(oyl-L-Ala-D-gamma-Glu-L-Lys-D-Ala-D-Ala). ATP + UDP-N-acetylmuramoyl-L-alanyl-gamma-D-glutamyl-L-lysine + D-Alanyl-D-alanine <=> ADP + Orthophosphate + UDPMurNAc(oyl-L-Ala-D-gamma-Glu-L-Lys-D-Ala-D-Ala) (R04573, EC 6.3.2.10). Catalysed by UDP-N-acetylmuramoyl-tripeptide--D-alanyl-D-alanine ligase: murF (A3Q40_01212).
UDPMurNAc(oyl-L-Ala-D-gamma-Glu-L-Lys-D-Ala-D-Ala) + di-trans,poly-cis-Undecaprenyl phosphate => MurAc(oyl-L-Ala-D-gamma-Glu-L-Lys-D-Ala-D-Ala)-diphospho-undecaprenol. UDPMurNAc(oyl-L-Ala-D-gamma-Glu-L-Lys-D-Ala-D-Ala) + di-trans,poly-cis-Undecaprenyl phosphate <=> UMP + MurAc(oyl-L-Ala-D-gamma-Glu-L-Lys-D-Ala-D-Ala)-diphospho-undecaprenol (R05629, EC 2.7.8.13). Catalysed by phospho-N-acetylmuramoyl-pentapeptide-transferase: mraY (A3Q40_01213).
MurAc(oyl-L-Ala-D-gamma-Glu-L-Lys-D-Ala-D-Ala)-diphospho-undecaprenol => Undecaprenyl-diphospho-N-acetylmuramoyl-(N-acetylglucosamine)-L-alanyl-gamma-D-glutamyl-L-lysyl-D-alanyl-D-alanine. MurAc(oyl-L-Ala-D-gamma-Glu-L-Lys-D-Ala-D-Ala)-diphospho-undecaprenol + UDP-N-acetyl-alpha-D-glucosamine <=> Undecaprenyl-diphospho-N-acetylmuramoyl-(N-acetylglucosamine)-L-alanyl-gamma-D-glutamyl-L-lysyl-D-alanyl-D-alanine + UDP (R05662, EC 2.4.1.227). Catalysed by UDP-N-acetylglucosamine--N-acetylmuramyl-(pentapeptide) pyrophosphoryl-undecaprenol N-acetylglucosamine transferase: murG (A3Q40_01216).
Undecaprenyl-diphospho-N-acetylmuramoyl-(N-acetylglucosamine)-L-alanyl-gamma-D-glutamyl-L-lysyl-D-alanyl-D-alanine => Undecaprenyl-diphospho-N-acetylmuramoyl-(N-acetylglucosamine)-L-alanyl-D-isoglutaminyl-L-lysyl-D-alanyl-D-alanine. ATP + Undecaprenyl-diphospho-N-acetylmuramoyl-(N-acetylglucosamine)-L-alanyl-gamma-D-glutamyl-L-lysyl-D-alanyl-D-alanine + Ammonia <=> ADP + Orthophosphate + Undecaprenyl-diphospho-N-acetylmuramoyl-(N-acetylglucosamine)-L-alanyl-D-isoglutaminyl-L-lysyl-D-alanyl-D-alanine (R05030, EC 6.3.5.13). Catalysed by lipid II isoglutaminyl synthase (glutamine-hydrolysing): cobQ_2 (A3Q40_03527); lipid II isoglutaminyl synthase (glutamine-hydrolysing): murD_2 (A3Q40_03526).
UDP-N-acetylmuramoyl-L-alanyl-D-glutamate => UDP-N-acetylmuramoyl-L-alanyl-gamma-D-glutamyl-meso-2,6-diaminopimelate. ATP + UDP-N-acetylmuramoyl-L-alanyl-D-glutamate + meso-2,6-Diaminoheptanedioate <=> ADP + Orthophosphate + UDP-N-acetylmuramoyl-L-alanyl-gamma-D-glutamyl-meso-2,6-diaminopimelate (R02788, EC 6.3.2.13). Catalysed by UDP-N-acetylmuramoyl-L-alanyl-D-glutamate--2,6-diaminopimelate ligase: murE_2 (A3Q40_01211), murE_1 (A3Q40_00399).
UDP-N-acetylmuramoyl-L-alanyl-gamma-D-glutamyl-meso-2,6-diaminopimelate + D-Alanyl-D-alanine => UDP-N-acetylmuramoyl-L-alanyl-D-glutamyl-6-carboxy-L-lysyl-D-alanyl-D-alanine. ATP + UDP-N-acetylmuramoyl-L-alanyl-gamma-D-glutamyl-meso-2,6-diaminopimelate + D-Alanyl-D-alanine <=> ADP + Orthophosphate + UDP-N-acetylmuramoyl-L-alanyl-D-glutamyl-6-carboxy-L-lysyl-D-alanyl-D-alanine (R04617, EC 6.3.2.10). Catalysed by UDP-N-acetylmuramoyl-tripeptide--D-alanyl-D-alanine ligase: murF.
UDP-N-acetylmuramoyl-L-alanyl-D-glutamyl-6-carboxy-L-lysyl-D-alanyl-D-alanine + di-trans,poly-cis-Undecaprenyl phosphate => Undecaprenyl-diphospho-N-acetylmuramoyl-L-alanyl-D-glutamyl-meso-2,6-diaminopimeloyl-D-alanyl-D-alanine. UDP-N-acetylmuramoyl-L-alanyl-D-glutamyl-6-carboxy-L-lysyl-D-alanyl-D-alanine + di-trans,poly-cis-Undecaprenyl phosphate <=> UMP + Undecaprenyl-diphospho-N-acetylmuramoyl-L-alanyl-D-glutamyl-meso-2,6-diaminopimeloyl-D-alanyl-D-alanine (R05630, EC 2.7.8.13). Catalysed by phospho-N-acetylmuramoyl-pentapeptide-transferase: mraY.
Undecaprenyl-diphospho-N-acetylmuramoyl-L-alanyl-D-glutamyl-meso-2,6-diaminopimeloyl-D-alanyl-D-alanine => Undecaprenyl-diphospho-N-acetylmuramoyl-(N-acetylglucosamine)-L-alanyl-D-glutamyl-meso-2,6-diaminopimeloyl-D-alanyl-D-alanine. Undecaprenyl-diphospho-N-acetylmuramoyl-L-alanyl-D-glutamyl-meso-2,6-diaminopimeloyl-D-alanyl-D-alanine + UDP-N-acetyl-alpha-D-glucosamine <=> Undecaprenyl-diphospho-N-acetylmuramoyl-(N-acetylglucosamine)-L-alanyl-D-glutamyl-meso-2,6-diaminopimeloyl-D-alanyl-D-alanine + UDP (R05032, EC 2.4.1.227). Catalysed by UDP-N-acetylglucosamine--N-acetylmuramyl-(pentapeptide) pyrophosphoryl-undecaprenol N-acetylglucosamine transferase: murG.
UDP-N-acetyl-3-(1-carboxyvinyl)-D-glucosamine => UDP-N-acetylmuramate. UDP-N-acetylmuramate + NADP+ <=> UDP-N-acetyl-3-(1-carboxyvinyl)-D-glucosamine + NADPH + H+ (R03192, EC 1.3.1.98). Catalysed by UDP-N-acetylmuramate dehydrogenase: murB.
D-Alanine <=> D-Alanyl-D-alanine. ATP + 2 D-Alanine <=> ADP + Orthophosphate + D-Alanyl-D-alanine (R01150, EC 6.3.2.4). Catalysed by D-alanine-D-alanine ligase: ddl (A3Q40_01321), vanB (A3Q40_02460).
trans,trans-Farnesyl diphosphate => di-trans,poly-cis-Undecaprenyl diphosphate. trans,trans-Farnesyl diphosphate + 8 Isopentenyl diphosphate <=> di-trans,poly-cis-Undecaprenyl diphosphate + 8 Diphosphate (R06447, EC 2.5.1.31). Catalysed by undecaprenyl diphosphate synthase: A3Q40_01073.
di-trans,poly-cis-Undecaprenyl diphosphate => di-trans,poly-cis-Undecaprenyl phosphate. di-trans,poly-cis-Undecaprenyl diphosphate + H2O <=> di-trans,poly-cis-Undecaprenyl phosphate + Orthophosphate (R05627, EC 3.6.1.27). Catalysed by undecaprenyl-diphosphatase: uppP (A3Q40_01704).

## Other genes on the map
pbpB_1 (A3Q40_01210): Penicillin-binding protein PbpB [K03587; EC 3.4.16.4]
pbpA_2 (A3Q40_03737): Penicillin-binding protein A [K05364]
dacB_1 (A3Q40_02137): D-alanyl-D-alanine carboxypeptidase DacB [K07258; EC 3.4.16.4]
dacB_2 (A3Q40_03272): D-alanyl-D-alanine carboxypeptidase DacB [K07259; EC 3.4.16.4, 3.4.21.-]
